# Cardiolipin Biosynthesis CL(16:0/18:1(11Z)/20:0/22:1(13Z)) (SMP0098543, PW099566)

Organism: Drosophila melanogaster
Category: Metabolic

## Reactions
1. NADH + Dihydroxyacetone phosphate + Hydrogen Ion => NAD + Glycerol 3-phosphate; catalyst: Glycerol-3-phosphate dehydrogenase [NAD(+)], cytoplasmic (Gpdh)
2. Palmityl-CoA + Glycerol 3-phosphate => Coenzyme A + LPA(16:0/0:0); catalyst: BcDNA.GH07066 (mino)
3. LPA(16:0/0:0) + cis-Vaccenoyl-CoA => Coenzyme A + PA(16:0/18:1(11Z)); catalyst: 1-acyl-sn-glycerol-3-phosphate acyltransferase (Agpat1)
4. Transport: PA(16:0/18:1(11Z)) [Mitochondrial Outer Membrane] => PA(16:0/18:1(11Z)) [Mitochondrial Inner Membrane]
5. Cytidine triphosphate + PA(16:0/18:1(11Z)) => CDP-DG(16:0/18:1(11Z)) + Pyrophosphate; catalyst: Phosphatidate cytidylyltransferase (CdsA-RA); EC 2.7.7.41
6. CDP-DG(16:0/18:1(11Z)) + Glycerol 3-phosphate => Cytidine monophosphate + PGP(16:0/18:1(11Z)); catalyst: CDP-diacylglycerol--glycerol-3-phosphate 3-phosphatidyltransferase (PL D); EC 2.7.8.5
7. Water + PGP(16:0/18:1(11Z)) => PG(16:0/18:1(11Z)) + Phosphate; catalyst: Phosphatidylglycerophosphatase and protein-tyrosine phosphatase 1 (PTPMT1)
8. CDP-DG(20:0/22:1(13Z)) + PG(16:0/18:1(11Z)) => Cytidine monophosphate + CL(16:0/18:1(11Z)/20:0/22:1(13Z)); catalyst: Probable cardiolipin synthase (CMP-forming) (CLS)

## Linked pathways
Glycolysis via Dihydroxyacetone phosphate

## Proteins
Phosphatidate cytidylyltransferase (CdsA-RA, B6IDT4); BcDNA.GH07066 (mino, Q9Y137); 1-acyl-sn-glycerol-3-phosphate acyltransferase (Agpat1, Q9VYJ4); Glycerol-3-phosphate dehydrogenase [NAD(+)], cytoplasmic (Gpdh, Q9VML0); CDP-diacylglycerol--glycerol-3-phosphate 3-phosphatidyltransferase (PL D, Q9VE36); Phosphatidylglycerophosphatase and protein-tyrosine phosphatase 1 (PTPMT1, Q9VCI6); Probable cardiolipin synthase (CMP-forming) (CLS, Q9VBN4)

## Metabolites
CDP-DG(16:0/18:1(11Z)); CDP-DG(20:0/22:1(13Z)); CL(16:0/18:1(11Z)/20:0/22:1(13Z)); Coenzyme A; Cytidine monophosphate; Cytidine triphosphate; Dihydroxyacetone phosphate; Glycerol 3-phosphate; Hydrogen Ion; LPA(16:0/0:0); NAD; NADH; PA(16:0/18:1(11Z)); PG(16:0/18:1(11Z)); PGP(16:0/18:1(11Z)); Palmityl-CoA; Phosphate; Pyrophosphate; Water; cis-Vaccenoyl-CoA

## Description
Cardiolipin (CL) is an important component of the inner mitochondrial membrane where it constitutes about 20% of the total lipid composition. It is essential for the optimal function of numerous enzymes that are involved in mitochondrial energy metabolism (Wikipedia). Cardiolipin biosynthesis occurs mainly in the mitochondria, but there also exists an alternative synthesis route for CDP-diacylglycerol that takes place in the endoplasmic reticulum. This second route may supplement this pathway. All membrane-localized enzymes are coloured dark green in the image. First, dihydroxyacetone phosphate (or glycerone phosphate) from glycolysis is used by the cytosolic enzyme glycerol-3-phosphate dehydrogenase [NAD(+)] to synthesize sn-glycerol 3-phosphate. Second, the mitochondrial outer membrane enzyme glycerol-3-phosphate acyltransferase esterifies an acyl-group to the sn-1 position of sn-glycerol 3-phosphate to form 1-acyl-sn-glycerol 3-phosphate (lysophosphatidic acid or LPA). Third, the enzyme 1-acyl-sn-glycerol-3-phosphate acyltransferase converts LPA into phosphatidic acid (PA or 1,2-diacyl-sn-glycerol 3-phosphate) by esterifying an acyl-group to the sn-2 position of the glycerol backbone. PA is then transferred to the inner mitochondrial membrane to continue cardiolipin synthesis. Fourth, magnesium-dependent phosphatidate cytidylyltransferase catalyzes the conversion of PA into CDP-diacylglycerol. Fifth, CDP-diacylglycerol--glycerol-3-phosphate 3-phosphatidyltransferase synthesizes phosphatidylglycerophosphate (PGP). Sixth, phosphatidylglycerophosphatase and protein-tyrosine phosphatase dephosphorylates PGP to form phosphatidylglycerol (PG). Last, cardiolipin synthase catalyzes the synthesis of cardiolipin by transferring a phosphatidyl group from a second CDP-diacylglycerol to PG. It requires a divalent metal cation cofactor.